Dyadobacter_sp_SG02 (AuReMe/HoloInteract): C4 photosynthetic carbon assimilation cycle, NADP-ME type
Organism: Dyadobacter sp. SG02
3 reactions and 4 genes.

- (S)-malate + NADP+ -> pyruvate + CO2 + NADPH in the cytosol. NADP-dependent malic enzyme, encoded by BMW93_RS17370.
- phosphoenolpyruvate + hydrogencarbonate -> phosphate + oxaloacetate in the cytosol. phosphoenolpyruvate carboxylase, encoded by BMW93_RS12255.
- hydrogencarbonate + H+ <-> CO2 + H2O in the cytosol. carbonate dehydratase, encoded by (BMW93_RS08875) or (BMW93_RS31965).